Generated by homology with MetaCyc database (JunGeng/Microbiota-D3): L-serine biosynthesis I
Organism: Alistipes putredinis DSM 17216
3 reactions and 4 genes.

1. 3-phospho-L-serine phosphatase;3-phosphoserine phosphatase;L-3-phosphoserine phosphatase, EC 3.1.3.3
   3-phospho-L-serine + H2O => phosphate + L-serine  (system)
   Genes: serB or WP_147554534.1

2. phosphoserine transaminase;phosphoserine aminotransferase;3-phosphoserine aminotransferase, EC 2.6.1.52
   2-oxoglutarate + 3-phospho-L-serine <=> 3-phosphooxypyruvate + L-glutamate  (system)
   Genes: serC

3. D-3-phosphoglycerate dehydrogenase, EC 1.1.1.95
   3-phospho-D-glycerate + NAD+ <=> 3-phosphooxypyruvate + NADH + H+  (system)
   Genes: ALIPUT_RS07375

Genes: serB, WP_147554534.1, serC, ALIPUT_RS07375